Primary amine metabolism in Escherichia coli DEC1C
Subsystem of AGORA2 Escherichia coli DEC1C, a genome-scale metabolic model of Escherichia coli DEC1C, version 2.01. It holds 4 reactions and 4 genes.

reaction | equation | compartment | EC | gene rule | PMID
MOGMAH: N-Methyl-2-oxoglutaramate methylamidohydrolase | Water + N-Methyl-2-oxoglutaramate ⇌ 2-Oxoglutarate + methylammonium | cytosol | - | BC57_RS0127135 | -
OPMNHL: Octopamine hydro-lyase (deaminating) | p-Hydroxyphenylethanolamine ⇌ (4-hydroxyphenyl)acetaldehyde + Ammonium | cytosol | - | WP_001339803.1 or BC57_RS11340 | -
FTMAORi: NADH:trimethylamine-N-oxide oxidoreductase, irreversible | Flavin adenine dinucleotide oxidized + Water + trimethylamine → Flavin adenine dinucleotide reduced + proton + Trimethylamine N-oxide | cytosol | - | BC57_RS13740 | -
NTMAORi: NADH:trimethylamine-N-oxide oxidorductase, irreversible | 2 proton + Nicotinamide adenine dinucleotide - reduced + Trimethylamine N-oxide → Water + Nicotinamide adenine dinucleotide + trimethylamine | cytosol | - | BC57_RS13740 | -